A KEGG organism pathway
Organism: Helicobacter pylori Puno120 (Prokaryotes > Bacteria > Campylobacterota > Helicobacter)
The steps and any description are KEGG's general ones. This genome's genes are matched to them by orthology.

## Reaction sequence 1
1. GTP => Formamidopyrimidine nucleoside triphosphate. GTP + H2O <=> Formamidopyrimidine nucleoside triphosphate (R00428, EC 3.5.4.16). Catalysed by GTP cyclohydrolase IA: folE (HPPN120_04570); GTP cyclohydrolase I: HPPN120_04725.
2. Formamidopyrimidine nucleoside triphosphate => 2,5-Diaminopyrimidine nucleoside triphosphate. Formamidopyrimidine nucleoside triphosphate + H2O <=> 2,5-Diaminopyrimidine nucleoside triphosphate + Formate (R05046, EC 3.5.4.16). Catalysed by GTP cyclohydrolase IA: folE; GTP cyclohydrolase I: HPPN120_04725.
3. 2,5-Diaminopyrimidine nucleoside triphosphate <=> 2,5-Diamino-6-(5'-triphosphoryl-3',4'-trihydroxy-2'-oxopentyl)-amino-4-oxopyrimidine (R05048, EC 3.5.4.16). Catalysed by GTP cyclohydrolase IA: folE; GTP cyclohydrolase I: HPPN120_04725.
4. 2,5-Diamino-6-(5'-triphosphoryl-3',4'-trihydroxy-2'-oxopentyl)-amino-4-oxopyrimidine => 7,8-Dihydroneopterin 3'-triphosphate. 7,8-Dihydroneopterin 3'-triphosphate + H2O <=> 2,5-Diamino-6-(5'-triphosphoryl-3',4'-trihydroxy-2'-oxopentyl)-amino-4-oxopyrimidine (R04639, EC 3.5.4.16). Catalysed by GTP cyclohydrolase IA: folE; GTP cyclohydrolase I: HPPN120_04725.
5. 7,8-Dihydroneopterin 3'-triphosphate => 6-Carboxy-5,6,7,8-tetrahydropterin. 7,8-Dihydroneopterin 3'-triphosphate + H2O <=> 6-Carboxy-5,6,7,8-tetrahydropterin + Acetaldehyde + Triphosphate (R09959, EC 4.1.2.50). Catalysed by 6-pyruvoyltetrahydropterin/6-carboxytetrahydropterin synthase: HPPN120_04590.
6. 6-Carboxy-5,6,7,8-tetrahydropterin => 7-Carboxy-7-carbaguanine. 6-Carboxy-5,6,7,8-tetrahydropterin <=> 7-Carboxy-7-carbaguanine + Ammonia (R10002, EC 4.3.99.3). Catalysed by 7-carboxy-7-deazaguanine synthase: HPPN120_04595.
7. 7-Carboxy-7-carbaguanine => 7-Cyano-7-carbaguanine. 2 ATP + Ammonia + 7-Carboxy-7-carbaguanine <=> 2 AMP + 2 Diphosphate + 7-Cyano-7-carbaguanine (R09978, EC 6.3.4.20). Catalysed by 7-cyano-7-deazaguanine synthase: HPPN120_03515.
8. 7-Cyano-7-carbaguanine => 7-Aminomethyl-7-carbaguanine. 7-Aminomethyl-7-carbaguanine + 2 NADP+ <=> 7-Cyano-7-carbaguanine + 2 NADPH + 2 H+ (R07605, EC 1.7.1.13). Catalysed by 7-cyano-7-deazaguanine reductase: HPPN120_06875.

## Reaction sequence 2
1. GTP => (8S)-3',8-Cyclo-7,8-dihydroguanosine 5'-triphosphate. GTP + S-Adenosyl-L-methionine + Reduced acceptor <=> (8S)-3',8-Cyclo-7,8-dihydroguanosine 5'-triphosphate + 5'-Deoxyadenosine + L-Methionine + Acceptor (R09394, EC 4.1.99.22). Catalysed by GTP 3',8-cyclase: moaA (HPPN120_03795).
2. (8S)-3',8-Cyclo-7,8-dihydroguanosine 5'-triphosphate => Precursor Z. (8S)-3',8-Cyclo-7,8-dihydroguanosine 5'-triphosphate + H2O <=> Precursor Z + Diphosphate (R11372, EC 4.6.1.17). Catalysed by cyclic pyranopterin monophosphate synthase: moaC (HPPN120_03940).
3. Precursor Z => Molybdopterin. Precursor Z + 2 Thiocarboxy-[sulfur-carrier protein] <=> Molybdopterin + 2 Sulfur-carrier protein (R09395, EC 2.8.1.12). Catalysed by molybdopterin synthase catalytic subunit: HPPN120_03950.
4. Molybdopterin => Adenylated molybdopterin. ATP + Molybdopterin <=> Diphosphate + Adenylated molybdopterin (R09726, EC 2.7.7.75). Catalysed by molybdopterin adenylyltransferase: mogA (HPPN120_03945).
5. Adenylated molybdopterin => Molybdoenzyme molybdenum cofactor. Adenylated molybdopterin + Molybdate <=> Molybdoenzyme molybdenum cofactor + AMP + H2O (R09735, EC 2.10.1.1). Catalysed by molybdopterin molybdotransferase: HPPN120_00875.

## Reaction sequence 3 (genes listed for only part of it)
1. GTP => Formamidopyrimidine nucleoside triphosphate. Reaction R00428 (folE, HPPN120_04725), as in step 1 of reaction sequence 1.
2. Formamidopyrimidine nucleoside triphosphate => 2,5-Diaminopyrimidine nucleoside triphosphate. Reaction R05046 (folE, HPPN120_04725), as in step 2 of reaction sequence 1.
3. 2,5-Diaminopyrimidine nucleoside triphosphate => 2,5-Diamino-6-(5'-triphosphoryl-3',4'-trihydroxy-2'-oxopentyl)-amino-4-oxopyrimidine. Reaction R05048 (folE, HPPN120_04725), as in step 3 of reaction sequence 1.
4. 2,5-Diamino-6-(5'-triphosphoryl-3',4'-trihydroxy-2'-oxopentyl)-amino-4-oxopyrimidine => 7,8-Dihydroneopterin 3'-triphosphate. Reaction R04639 (folE, HPPN120_04725), as in step 4 of reaction sequence 1.
5. 7,8-Dihydroneopterin 3'-triphosphate => Dihydroneopterin phosphate. Reaction R04638. No gene is listed for this step.
6. Dihydroneopterin phosphate => 7,8-Dihydroneopterin. Reaction R04621. No gene is listed for this step.
7. 7,8-Dihydroneopterin => 6-(Hydroxymethyl)-7,8-dihydropterin. 7,8-Dihydroneopterin <=> Glycolaldehyde + 6-(Hydroxymethyl)-7,8-dihydropterin (R03504, EC 4.1.2.25). Catalysed by 7,8-dihydroneopterin aldolase/epimerase/oxygenase: HPPN120_07410.
8. 6-(Hydroxymethyl)-7,8-dihydropterin => 6-Hydroxymethyl-7,8-dihydropterin diphosphate. ATP + 6-(Hydroxymethyl)-7,8-dihydropterin <=> AMP + 6-Hydroxymethyl-7,8-dihydropterin diphosphate (R03503, EC 2.7.6.3). Catalysed by 2-amino-4-hydroxy-6-hydroxymethyldihydropteridine diphosphokinase: HPPN120_02090.
9. From the product of step 7: 6-(Hydroxymethyl)-7,8-dihydropterin => Dihydropteroate. 6-(Hydroxymethyl)-7,8-dihydropterin + 4-Aminobenzoate <=> Dihydropteroate + H2O (R03066, EC 2.5.1.15). Catalysed by dihydropteroate synthase: HPPN120_06030.
10. From the product of step 8: 6-Hydroxymethyl-7,8-dihydropterin diphosphate => Dihydropteroate. 6-Hydroxymethyl-7,8-dihydropterin diphosphate + 4-Aminobenzoate <=> Diphosphate + Dihydropteroate (R03067, EC 2.5.1.15). Catalysed by dihydropteroate synthase: HPPN120_06030.
11. Dihydropteroate => Dihydrofolate. ATP + Dihydropteroate + L-Glutamate <=> ADP + Orthophosphate + Dihydrofolate (R02237, EC 6.3.2.12, 6.3.2.17). Catalysed by dihydrofolate synthase / folylpolyglutamate synthase: HPPN120_07840.
12. Dihydrofolate <=> Tetrahydrofolate. Reaction R00936 or R00939. No gene is listed for this step.

## Further reactions
GTP => 2,5-Diamino-6-(5-phospho-D-ribosylamino)pyrimidin-4(3H)-one. GTP + 4 H2O <=> Formate + 2,5-Diamino-6-(5-phospho-D-ribosylamino)pyrimidin-4(3H)-one + 2 Orthophosphate (R00425, EC 3.5.4.25). Catalysed by GTP cyclohydrolase II: ribA (HPPN120_03960); 3,4-dihydroxy 2-butanone 4-phosphate synthase / GTP cyclohydrolase II: HPPN120_03970.
7,8-Dihydroneopterin 3'-triphosphate => 6-Pyruvoyltetrahydropterin. 7,8-Dihydroneopterin 3'-triphosphate <=> 6-Pyruvoyltetrahydropterin + Triphosphate (R04286, EC 4.2.3.12). Catalysed by 6-pyruvoyltetrahydropterin/6-carboxytetrahydropterin synthase: HPPN120_04590.
7,8-Dihydroneopterin => 7,8-Dihydroxanthopterin. 7,8-Dihydroneopterin + Oxygen <=> 7,8-Dihydroxanthopterin + Formate + Glycolaldehyde (R11037, EC 1.13.11.81). Catalysed by 7,8-dihydroneopterin aldolase/epimerase/oxygenase: HPPN120_07410.
7,8-Dihydroneopterin <=> 7,8-Dihydromonapterin (R11073, EC 5.1.99.8). Catalysed by 7,8-dihydroneopterin aldolase/epimerase/oxygenase: HPPN120_07410.
Tetrahydrofolate <=> THF-L-glutamate. ATP + Tetrahydrofolate + L-Glutamate <=> ADP + Orthophosphate + THF-L-glutamate (R00942, EC 6.3.2.17). Catalysed by dihydrofolate synthase / folylpolyglutamate synthase: HPPN120_07840.
Molybdoenzyme molybdenum cofactor => Guanylyl molybdenum cofactor. Molybdoenzyme molybdenum cofactor + GTP <=> Guanylyl molybdenum cofactor + Diphosphate (R11581, EC 2.7.7.77). Catalysed by molybdenum cofactor guanylyltransferase: HPPN120_03800.
Chorismate => 4-Amino-4-deoxychorismate. Chorismate + L-Glutamine <=> 4-Amino-4-deoxychorismate + L-Glutamate (R01716, EC 2.6.1.85). Catalysed by para-aminobenzoate synthetase / 4-amino-4-deoxychorismate lyase: HPPN120_01490.
4-Amino-4-deoxychorismate => 4-Aminobenzoate. 4-Amino-4-deoxychorismate <=> 4-Aminobenzoate + Pyruvate (R05553, EC 4.1.3.38). Catalysed by para-aminobenzoate synthetase / 4-amino-4-deoxychorismate lyase: HPPN120_01490.
THF-polyglutamate <=> THF-polyglutamate. ATP + THF-polyglutamate(n) + L-Glutamate <=> ADP + Orthophosphate + THF-polyglutamate(n+1) (R04241, EC 6.3.2.17). Catalysed by dihydrofolate synthase / folylpolyglutamate synthase: HPPN120_07840.

Name of this pathway: Folate biosynthesis - Helicobacter pylori Puno120
KEGG pathway hep00790
Class: Metabolism > Metabolism of cofactors and vitamins

## Modules complete in this genome
Molybdenum cofactor biosynthesis, GTP => molybdenum cofactor (M00880)
PreQ1 biosynthesis, GTP => 7-Aminomethyl-7-deazaguanine (M00988)
